GCF_964242455.1 (pascalaldo/bigg_models_data): Oxidative Phosphorylation
Organism: an organism or community that the file does not name
8 reactions and 16 genes.
The model file names no subsystems; reactions are grouped by the subsystem or pathway that their identifiers have in BiGG, VMH, KEGG or MetaCyc, so a group may be only a fragment of its pathway.

1. ATP synthase (four protons for one ATP) (periplasm), EC 3.6.3.14
   ADP [cytosol] + 4 H+ [periplasm] + Phosphate [cytosol] <-> ATP [cytosol] + H2O [cytosol] + 3 H+ [cytosol]
   Genes: CLOINNGCF_964242455_03555 or (CLOINNGCF_964242455_03555 and CLOINNGCF_964242455_03560)
   MetaNetX MNXR96136

2. Calcium transport via ABC system, EC 3.6.3.8
   ATP [cytosol] + Calcium [extracellular space] + H2O [cytosol] -> ADP [cytosol] + Calcium [cytosol] + H+ [cytosol] + Phosphate [cytosol]
   Genes: CLOINNGCF_964242455_08665 or CLOINNGCF_964242455_13795
   Rhea 18105, 18106; MetaNetX MNXR96434

3. Nitrate reductase (Ubiquinol-8) (periplasm)
   2 H+ [cytosol] + Nitrate [cytosol] + Ubiquinol-8 [cytosol] -> H2O [cytosol] + 2 H+ [periplasm] + Nitrite [cytosol] + Ubiquinone-8 [cytosol]
   Rhea 29147, 29148; MetaNetX MNXR101986

4. Nitrite Reductase (NADH), EC 1.7.1.15, 1.7.1.4
   5 H+ + 3 NADH + Nitrite -> 2 H2O + 3 NAD+ + Ammonium  (cytosol)
   Genes: CLOINNGCF_964242455_00545 or CLOINNGCF_964242455_01645
   Rhea 24628, 24629; KEGG R00787; MetaNetX MNXR102062

5. Quinol monooxygenase (Ubiquinol-8)
   2 O2 + Ubiquinol-8 -> 2 H+ + 2 Superoxide anion + Ubiquinone-8  (cytosol)
   Rhea 29175, 29176; MetaNetX MNXR103392

6. Thioredoxin reductase (NADPH), EC 1.6.4.5, 1.8.1.9
   H+ + NADPH + Oxidized thioredoxin -> NADP+ + Reduced thioredoxin  (cytosol)
   Genes: CLOINNGCF_964242455_01135 or CLOINNGCF_964242455_05105 or CLOINNGCF_964242455_05110 or CLOINNGCF_964242455_06090 or CLOINNGCF_964242455_08530 or CLOINNGCF_964242455_09160 or CLOINNGCF_964242455_11870 or CLOINNGCF_964242455_11875
   KEGG R02016; MetaNetX MNXR104766

7. Cytochrome oxidase bd (menaquinol-8: 2 protons) (periplasm)
   2 H+ [cytosol] + Menaquinol 8 [cytosol] + 0.5 O2 [cytosol] -> H2O [cytosol] + 2 H+ [periplasm] + Menaquinone 8 [cytosol]
   Genes: CLOINNGCF_964242455_03800
   MetaNetX MNXR97032

8. NADPH Quinone Reductase (Menaquinone-8)
   H+ + Menaquinone 8 + NADPH -> Menaquinol 8 + NADP+  (cytosol)
   Genes: CLOINNGCF_964242455_05345
   Rhea 29115, 29116; MetaNetX MNXR101892

Genes: CLOINNGCF_964242455_03555, CLOINNGCF_964242455_03560, CLOINNGCF_964242455_08665, CLOINNGCF_964242455_13795, CLOINNGCF_964242455_03800, CLOINNGCF_964242455_05345, CLOINNGCF_964242455_00545, CLOINNGCF_964242455_01645, CLOINNGCF_964242455_01135, CLOINNGCF_964242455_05105, CLOINNGCF_964242455_05110, CLOINNGCF_964242455_06090, CLOINNGCF_964242455_08530, CLOINNGCF_964242455_09160, CLOINNGCF_964242455_11870, CLOINNGCF_964242455_11875